Drug metabolism - cytochrome P450 in an organism or community that the file does not name
Subsystem of 1496.3130.PATRIC.KEGGprot.bhi (csbl/cdifficile_diet_interactions), a genome-scale metabolic model of an organism or community that the file does not name. It holds 3 reactions and 2 genes.
The model file names no subsystems; reactions are grouped by the subsystem or pathway that their identifiers have in BiGG, VMH, KEGG or MetaCyc, so a group may be only a fragment of its pathway.
Gene identifiers with a prefix, such as pfu:PF0075, appear to be sequence matches in KEGG and can belong to other species.

1. 2-phenyl-1,3-propanediol monocarbamate:NAD+ oxidoreductase, EC 1.1.1.1
   2-Phenyl-1,3-propanediol monocarbamate + NAD ⇌ 3-Carbamoyl-2-phenylpropionaldehyde + NADH + H+  (cytosol)
   Genes: pfu:PF0075 or toc:Toce_0214

2. 4-hydroxy-5-phenyltetrahydro-1,3-oxazin-2-one:NAD+ oxidoreductase, EC 1.1.1.1
   4-Hydroxy-5-phenyltetrahydro-1,3-oxazin-2-one + NAD → 5-Phenyl-1,3-oxazinane-2,4-dione + NADH + H+  (cytosol)
   Genes: pfu:PF0075 or toc:Toce_0214

3. alcophosphamide:NAD+ oxidoreductase, EC 1.1.1.1
   Aldophosphamide + NADH + H+ ⇌ Alcophosphamide + NAD  (cytosol)
   Genes: pfu:PF0075 or toc:Toce_0214